gel_reference_model (margu2/iGEL604-GEM): Purine metabolism
Organism: an organism or community that the file does not name
65 reactions and 48 genes.

reaction | equation | compartment | EC | gene rule | PMID
ATP:AMP phosphotransferase | ATP + AMP <=> 2 ADP | system | 2.7.4.3 | IB49_10930 | -
Urea amidohydrolase | H2O + Urea <=> CO2 + 2 Ammonia | system | 3.5.1.5 | IB49_01525 or IB49_01530 or IB49_01535 | -
adenosine 5'-monophosphate phosphohydrolase | H2O + AMP <=> Orthophosphate + Adenosine | system | 3.1.3.5 | IB49_00850 or IB49_08200 | -
adenosine:phosphate alpha-D-ribosyltransferase | Orthophosphate + Adenosine <=> Adenine + alpha-D-Ribose 1-phosphate | system | 2.4.2.1 | IB49_03365 or IB49_18245 | -
AMP:diphosphate phospho-D-ribosyltransferase | Diphosphate + AMP <=> 5-Phospho-alpha-D-ribose 1-diphosphate + Adenine | system | 2.4.2.7, 2.4.2.8 | IB49_04760 or IB49_10525 | -
ATP:D-ribose-5-phosphate diphosphotransferase | ATP + D-Ribose 5-phosphate <=> AMP + 5-Phospho-alpha-D-ribose 1-diphosphate | system | 2.7.6.1 | IB49_10425 | -
5-phosphoribosylamine:diphosphate phospho-alpha-D-ribosyltransferase (glutamate-amidating) | Diphosphate + L-Glutamate + 5-Phosphoribosylamine <=> H2O + L-Glutamine + 5-Phospho-alpha-D-ribose 1-diphosphate | system | 2.4.2.14 | IB49_11735 | -
Xanthosine-5'-phosphate:L-glutamine amido-ligase (AMP-forming) | H2O + ATP + L-Glutamine + Xanthosine 5'-phosphate <=> Diphosphate + AMP + L-Glutamate + GMP | system | 6.3.5.2 | IB49_11635 | -
5'-Phosphoribosylformylglycinamide:L-glutamine amido-ligase (ADP-forming) | H2O + ATP + L-Glutamine + 5'-Phosphoribosyl-N-formylglycinamide <=> ADP + Orthophosphate + L-Glutamate + 2-(Formamido)-N1-(5'-phosphoribosyl)acetamidine | system | 6.3.5.3 | IB49_11720 or IB49_11725 or IB49_11730 | -
2-(Formamido)-N1-(5-phosphoribosyl)acetamidine cyclo-ligase (ADP-forming) | ATP + 2-(Formamido)-N1-(5'-phosphoribosyl)acetamidine <=> ADP + Orthophosphate + Aminoimidazole ribotide | system | 6.3.3.1 | IB49_11740 | -
5-amino-1-(5-phospho-D-ribosyl)imidazole:carbon-dioxide ligase (ADP-forming) | ATP + HCO3- + Aminoimidazole ribotide <=> ADP + Orthophosphate + 5-Carboxyamino-1-(5-phospho-D-ribosyl)imidazole | system | 6.3.4.18 | IB49_11705 | -
5-carboxyamino-1-(5-phospho-D-ribosyl)imidazole carboxymutase | 5-Carboxyamino-1-(5-phospho-D-ribosyl)imidazole <=> 1-(5-Phospho-D-ribosyl)-5-amino-4-imidazolecarboxylate | system | 5.4.99.18 | IB49_11700 | -
1-(5-Phosphoribosyl)-5-amino-4-carboxyimidazole:L-aspartate ligase (ADP-forming) | ATP + L-Aspartate + 1-(5-Phospho-D-ribosyl)-5-amino-4-imidazolecarboxylate <=> ADP + Orthophosphate + 1-(5'-Phosphoribosyl)-5-amino-4-(N-succinocarboxamide)-imidazole | system | 6.3.2.6 | IB49_11715 | -
1-(5'-Phosphoribosyl)-5-amino-4-(N-succinocarboxamide)-imidazole AMP-lyase | 1-(5'-Phosphoribosyl)-5-amino-4-(N-succinocarboxamide)-imidazole <=> Fumarate + 1-(5'-Phosphoribosyl)-5-amino-4-imidazolecarboxamide | system | 4.3.2.2 | IB49_11710 | -
N6-(1,2-dicarboxyethyl)AMP AMP-lyase (fumarate-forming) | N6-(1,2-Dicarboxyethyl)-AMP <=> AMP + Fumarate | system | 4.3.2.2 | IB49_11710 | -
1-(5'-Phosphoribosyl)-5-amino-4-imidazolecarboxamide:pyrophosphate phosphoribosyltransferase | Diphosphate + 1-(5'-Phosphoribosyl)-5-amino-4-imidazolecarboxamide <=> 5-Phospho-alpha-D-ribose 1-diphosphate + 5-Amino-4-imidazolecarboxyamide | system | 2.4.2.7 | IB49_04760 | -
IMP:diphosphate phospho-D-ribosyltransferase | Diphosphate + IMP <=> 5-Phospho-alpha-D-ribose 1-diphosphate + Hypoxanthine | system | 2.4.2.8 | IB49_10525 | -
GMP:diphosphate 5-phospho-alpha-D-ribosyltransferase | Diphosphate + GMP <=> 5-Phospho-alpha-D-ribose 1-diphosphate + Guanine | system | 2.4.2.7, 2.4.2.8, 2.4.2.22 | IB49_04760 or IB49_10525 | -
XMP:pyrophosphate phosphoribosyltransferase | Diphosphate + Xanthosine 5'-phosphate <=> 5-Phospho-alpha-D-ribose 1-diphosphate + Xanthine | system | 2.4.2.8, 2.4.2.22 | IB49_10525 | -
Xanthosine:orthophosphate ribosyltransferase | Orthophosphate + Xanthosine <=> Xanthine + alpha-D-Ribose 1-phosphate | system | 2.4.2.1, 2.4.2.- | IB49_03365 or IB49_18245 | -
D-Ribose 1,5-phosphomutase | alpha-D-Ribose 1-phosphate <=> D-Ribose 5-phosphate | system | 5.4.2.2, 5.4.2.7 | IB49_09085 or IB49_13260 or IB49_03370 or IB49_12195 | -
ADP-ribose ribophosphohydrolase | H2O + ADP-ribose <=> AMP + D-Ribose 5-phosphate | system | 3.6.1.13, 3.6.1.21, 3.6.1.53, 3.6.1.- | IB49_03400 | -
inosine:phosphate alpha-D-ribosyltransferase | Orthophosphate + Inosine <=> Hypoxanthine + alpha-D-Ribose 1-phosphate | system | 2.4.2.1, 2.4.2.15 | IB49_03365 or IB49_18245 | -
Adenine aminohydrolase | H2O + Adenine <=> Ammonia + Hypoxanthine | system | 3.5.4.2 | IB49_02250 or IB49_11765 | -
Deoxyinosine:orthophosphate ribosyltransferase | Orthophosphate + Deoxyinosine <=> Hypoxanthine + 2-Deoxy-D-ribose 1-phosphate | system | 2.4.2.1, 2.4.2.4 | IB49_03365 or IB49_18245 | -
Deoxyguanosine:orthophosphate ribosyltransferase | Orthophosphate + Deoxyguanosine <=> Guanine + 2-Deoxy-D-ribose 1-phosphate | system | 2.4.2.1, 2.4.2.4 | IB49_03365 or IB49_18245 | -
guanosine:phosphate alpha-D-ribosyltransferase | Orthophosphate + Guanosine <=> Guanine + alpha-D-Ribose 1-phosphate | system | 2.4.2.1, 2.4.2.15 | IB49_03365 or IB49_18245 | -
Deoxyadenosine:orthophosphate ribosyltransferase | Orthophosphate + Deoxyadenosine <=> Adenine + 2-Deoxy-D-ribose 1-phosphate | system | 2.4.2.1 | IB49_03365 or IB49_18245 | -
10-Formyltetrahydrofolate:5'-phosphoribosyl-5-amino-4-imidazolecarboxamide formyltransferase | 10-Formyltetrahydrofolate + 1-(5'-Phosphoribosyl)-5-amino-4-imidazolecarboxamide <=> Tetrahydrofolate + 1-(5'-Phosphoribosyl)-5-formamido-4-imidazolecarboxamide | system | 2.1.2.3 | IB49_11750 | -
10-formyltetrahydrofolate:5'-phosphoribosylglycinamide formyltransferase | 10-Formyltetrahydrofolate + 5'-Phosphoribosylglycinamide <=> Tetrahydrofolate + 5'-Phosphoribosyl-N-formylglycinamide | system | 2.1.2.2 | IB49_11745 | -
IMP 1,2-hydrolase (decyclizing) | H2O + IMP <=> 1-(5'-Phosphoribosyl)-5-formamido-4-imidazolecarboxamide | system | 3.5.4.10 | IB49_11750 | -
ATP:GMP phosphotransferase | ATP + GMP <=> ADP + GDP | system | 2.7.4.8 | IB49_16065 | -
GTP diphosphohydrolase (diphosphate-forming); | H2O + GTP <=> Diphosphate + GMP | system | 3.6.1.8, 3.6.1.- | IB49_05200 | -
guanosine 5'-monophosphate phosphohydrolase | H2O + GMP <=> Orthophosphate + Guanosine | system | 3.1.3.5 | IB49_00850 or IB49_08200 | -
Xanthosine-5'-phosphate:ammonia ligase (AMP-forming) | ATP + Ammonia + Xanthosine 5'-phosphate <=> Diphosphate + AMP + GMP | system | 6.3.5.2 | IB49_11635 | -
ATP:pyruvate 2-O-phosphotransferase | ATP + Pyruvate <=> ADP + Phosphoenolpyruvate | system | 2.7.1.40 | IB49_05580 or IB49_07195 | -
GTP:pyruvate 2-O-phosphotransferase | Pyruvate + GTP <=> GDP + Phosphoenolpyruvate | system | 2.7.1.40 | IB49_05580 or IB49_07195 | -
dATP:pyruvate 2-O-phosphotransferase | Pyruvate + dATP <=> Phosphoenolpyruvate + dADP | system | 2.7.1.40 | IB49_05580 or IB49_07195 | -
dGTP:pyruvate 2-O-phosphotransferase | Pyruvate + dGTP <=> Phosphoenolpyruvate + dGDP | system | 2.7.1.40 | IB49_05580 or IB49_07195 | -
ATP:dGDP phosphotransferase | ATP + dGDP <=> ADP + dGTP | system | 2.7.4.6 | IB49_02820 | -
2'-Deoxyguanosine 5'-triphosphate diphosphohydrolase | H2O + dGTP <=> Diphosphate + dGMP | system | 3.6.1.- | IB49_05200 | -
2'-deoxyguanosine 5'-monophosphate phosphohydrolase | H2O + dGMP <=> Orthophosphate + Deoxyguanosine | system | 3.1.3.5, 3.1.3.89 | IB49_00850 or IB49_08200 | -
ATP:dGMP phosphotransferase | ATP + dGMP <=> ADP + dGDP | system | 2.7.4.8, 2.7.4.12 | IB49_16065 | -
2'-Deoxyguanosine 5'-diphosphate:oxidized-thioredoxin 2'-oxidoreductase | H2O + Thioredoxin disulfide + dGDP <=> GDP + Thioredoxin | system | 1.17.4.1 | IB49_03900 or IB49_14820 or IB49_05710 or IB49_14825 | -
2'-Deoxyadenosine 5'-diphosphate:oxidized-thioredoxin 2'-oxidoreductase | H2O + dADP + Thioredoxin disulfide <=> ADP + Thioredoxin | system | 1.17.4.1 | IB49_03900 or IB49_14820 or IB49_05710 or IB49_14825 | -
ATP:dADP phosphotransferase | ATP + dADP <=> ADP + dATP | system | 2.7.4.6 | IB49_02820 | -
ATP:dAMP phosphotransferase | ATP + dAMP <=> ADP + dADP | system | 2.7.4.3, 2.7.4.11 | IB49_10930 | -
ATP:GDP phosphotransferase | ATP + GDP <=> ADP + GTP | system | 2.7.4.6 | IB49_02820 | -
ATP:GTP 3'-diphosphotransferase | ATP + GTP <=> AMP + Guanosine 3'-diphosphate 5'-triphosphate | system | 2.7.6.5 | IB49_04755 or IB49_14465 | -
ATP:sulfate adenylyltransferase | ATP + Sulfate <=> Diphosphate + Adenylyl sulfate | system | 2.7.7.4 | IB49_12600 | -
ATP:adenylylsulfate 3'-phosphotransferase | ATP + Adenylyl sulfate <=> ADP + 3'-Phosphoadenylyl sulfate | system | 2.7.1.25 | IB49_12595 | -
ATP:IDP phosphotransferase | ATP + IDP <=> ADP + ITP | system | 2.7.4.6 | IB49_02820 | -
Inosine 5'-triphosphate pyrophosphohydrolase | H2O + ITP <=> Diphosphate + IMP | system | 3.6.1.8, 3.6.1.66, 3.6.1.- | IB49_05200 | -
inosine 5'-monophosphate phosphohydrolase | H2O + IMP <=> Orthophosphate + Inosine | system | 3.1.3.5, 3.1.3.99 | IB49_00850 or IB49_08200 | -
IMP:NAD+ oxidoreductase | H2O + NAD+ + IMP <=> NADH + H+ + Xanthosine 5'-phosphate | system | 1.1.1.205 | IB49_10215 | -
xanthosine 5'-phosphate phosphohydrolase | H2O + Xanthosine 5'-phosphate <=> Orthophosphate + Xanthosine | system | 3.1.3.5 | IB49_00850 or IB49_08200 | -
XTP pyrophosphohydrolase; | H2O + XTP <=> Diphosphate + Xanthosine 5'-phosphate | system | 3.6.1.66, 3.6.1.- | IB49_05200 | -
IMP:L-aspartate ligase (GDP-forming) | GTP + L-Aspartate + IMP <=> Orthophosphate + GDP + N6-(1,2-Dicarboxyethyl)-AMP | system | 6.3.4.4 | IB49_10010 | -
2'-deoxyadenosine 5'-monophosphate phosphohydrolase | H2O + dAMP <=> Orthophosphate + Deoxyadenosine | system | 3.1.3.5, 3.1.3.89 | IB49_00850 or IB49_08200 | -
allantoate amidinohydrolase (decarboxylating) | H2O + Allantoate <=> CO2 + Ammonia + (S)-Ureidoglycine | system | 3.5.3.9 | IB49_08770 | -
(S)-ureidoglycolate:NAD+ oxidoreductase | NAD+ + (S)-Ureidoglycolate <=> NADH + H+ + Oxalureate | system | 1.1.1.154, 1.1.1.350 | IB49_01645 | -
(S)-Ureidoglycolate:NADP+ oxidoreductase | NADP+ + (S)-Ureidoglycolate <=> NADPH + H+ + Oxalureate | system | 1.1.1.154 | IB49_01645 | -
ATP:dIDP phosphotransferase | ATP + dIDP <=> ADP + dITP | system | 2.7.4.6 | IB49_02820 | -
2'-Deoxyinosine-5'-triphosphate pyrophosphohydrolase; | H2O + dITP => Diphosphate + 2'-Deoxyinosine 5'-phosphate | system | 3.6.1.66, 3.6.1.- | IB49_05200 | -
5-Phospho-D-ribosylamine:glycine ligase (ADP-forming) | ATP + Glycine + 5-Phosphoribosylamine <=> ADP + Orthophosphate + 5'-Phosphoribosylglycinamide | system | 6.3.4.13 | IB49_11755 | -